One subsystem of Brevinemataceae_MAG_02_testmultiplegenomes (TheMEMOLab/SalmonMicrobialGenomeAtlas_SMGA), a genome-scale metabolic model of an organism or community that the file does not name: 18 reactions and 9 genes.

1. N-Acetyl-D-glucosamine(anhydrous)N-Acetylmuramyl-tripeptide amidase
   N-Acetyl-D-glucosamine(anhydrous)N-Acetylmuramyl-tripeptide + H2O → L-alanine-D-glutamate-meso-2,6-diaminoheptanedioate + N-Acetyl-D-glucosamine(anhydrous)N-Acetylmuramic acid  (cytosol)
   Genes: Brevinemataceae_MAG_02__testmultiplegenomes.RAST.CDS.924

2. anhydrous-N-Acetylmuramyl-tripeptide amidase
   1,6-anhydrous-N-Acetylmuramyl-tripeptide + H2O → L-alanine-D-glutamate-meso-2,6-diaminoheptanedioate + 1,6-anhydrous-N-Acetylmuramate  (cytosol)
   Genes: Brevinemataceae_MAG_02__testmultiplegenomes.RAST.CDS.924

3. anhydrous-N-Acetylmuramyl-tetrapeptide amidase
   1,6-anhydrous-N-Acetylmuramyl-tetrapeptide + H2O → L-alanine-D-glutamate-meso-2,6-diaminoheptanedioate-D-alanine + 1,6-anhydrous-N-Acetylmuramate  (cytosol)
   Genes: Brevinemataceae_MAG_02__testmultiplegenomes.RAST.CDS.924

4. glucosamine-1-phosphate N-acetyltransferase, EC 2.3.1.157, 2.3.1.4
   Acetyl-CoA + D-Glucosamine 1-phosphate → N-Acetyl-D-glucosamine 1-phosphate + CoA + H+  (cytosol)

5. phosphoglucosamine mutase, EC 5.4.2.10
   D-Glucosamine 1-phosphate ⇌ D-Glucosamine 6-phosphate  (cytosol)
   Genes: Brevinemataceae_MAG_02__testmultiplegenomes.RAST.CDS.738

6. DTDP-4-Dehydrorhamnose 3, 5-Epimerase, EC 5.1.3.13
   dTDP-4-dehydro-6-deoxy-alpha-D-glucose(2-) → dTDP-4-dehydro-6-deoxy-L-mannose(2-)  (cytosol)

7. UDP-N-acetylenolpyruvoylglucosamine reductase, EC 1.3.1.98
   H+ + NADPH + UDP-N-acetyl-3-O-(1-carboxyvinyl)-D-glucosamine → NADP+ + UDP-N-acetylmuramate  (cytosol)

8. UDP-N-acetylmuramoyl-L-alanine synthetase, EC 6.3.2.8
   L-alanine + ATP + UDP-N-acetylmuramate → ADP + H+ + phosphate + UDP-N-acetylmuramoyl-L-alanine  (cytosol)
   Genes: Brevinemataceae_MAG_02__testmultiplegenomes.RAST.CDS.845

9. UDP-N-acetylmuramoyl-L-alanyl-D-glutamate synthetase, EC 6.3.2.9
   ATP + D-Glutamate + UDP-N-acetylmuramoyl-L-alanine → ADP + H+ + phosphate + UDP-N-acetylmuramoyl-L-alanyl-D-glutamate  (cytosol)
   Genes: Brevinemataceae_MAG_02__testmultiplegenomes.RAST.CDS.517

10. UDP-N-acetylmuramoyl-L-alanyl-D-glutamyl-meso-2,6-diaminopimelate synthetase, EC 6.3.2.13
   meso-2,6-Diaminoheptanedioate + ATP + UDP-N-acetylmuramoyl-L-alanyl-D-glutamate → ADP + H+ + phosphate + UDP-N-acetylmuramoyl-L-alanyl-D-gamma-glutamyl-meso-2,6-diaminopimelate  (cytosol)
   Genes: Brevinemataceae_MAG_02__testmultiplegenomes.RAST.CDS.800

11. UDP-N-acetylmuramoyl-L-alanyl-D-glutamyl-meso-2,6-diaminopimeloyl-D-alanyl-D-alanine synthetase, EC 6.3.2.10
   D-Alanyl-D-alanine + ATP + UDP-N-acetylmuramoyl-L-alanyl-D-gamma-glutamyl-meso-2,6-diaminopimelate → ADP + H+ + phosphate + UDP-N-acetylmuramoyl-L-alanyl-D-glutamyl-meso-2,6-diaminopimeloyl-D-alanyl-D-alanine  (cytosol)

12. phospho-N-acetylmuramoyl-pentapeptide-transferase (meso-2,6-diaminopimelate), EC 2.7.8.13
   Undecaprenyl phosphate + UDP-N-acetylmuramoyl-L-alanyl-D-glutamyl-meso-2,6-diaminopimeloyl-D-alanyl-D-alanine → Undecaprenyl-diphospho-N-acetylmuramoyl-L-alanyl-D-glutamyl-meso-2,6-diaminopimeloyl-D-alanyl-D-alanine + UMP  (cytosol)
   Genes: Brevinemataceae_MAG_02__testmultiplegenomes.RAST.CDS.406

13. UDP-N-acetylglucosamine-N-acetylmuramyl-(pentapeptide)pyrophosphoryl-undecaprenol N-acetylglucosamine transferase, EC 2.4.1.227
   UDP-N-acetyl-alpha-D-glucosamine(2-) + Undecaprenyl-diphospho-N-acetylmuramoyl-L-alanyl-D-glutamyl-meso-2,6-diaminopimeloyl-D-alanyl-D-alanine → H+ + Undecaprenyl-diphospho-N-acetylmuramoyl-(N-acetylglucosamine)-L-ala-D-glu-meso-2,6-diaminopimeloyl-D-ala-D-ala + UDP  (cytosol)
   Genes: Brevinemataceae_MAG_02__testmultiplegenomes.RAST.CDS.646

14. Peptidoglycan subunit synthesis
   Peptidoglycan polymer (n-1 subunits) + H+ + Undecaprenyl-diphospho-N-acetylmuramoyl-(N-acetylglucosamine)-L-ala-D-glu-meso-2,6-diaminopimeloyl-D-ala-D-ala → Peptidoglycan polymer (n subunits) + CO2 + Undecaprenyl diphosphate  (cytosol)
   Genes: Brevinemataceae_MAG_02__testmultiplegenomes.RAST.CDS.773

15. undecaprenyl-diphosphatase
   H2O + Undecaprenyl diphosphate → H+ + phosphate + Undecaprenyl phosphate  (cytosol)
   Genes: Brevinemataceae_MAG_02__testmultiplegenomes.RAST.CDS.492

16. phospho-N-acetylmuramoyl-pentapeptide-transferase (gamma-glutamate), EC 2.7.8.13
   UDP-N-acetylmuramoyl-L-alanyl-gamma-D-glutamyl-L-lysyl-D-alanyl-D-alanine + Undecaprenyl phosphate → Undecaprenyl-diphospho-N-acetylmuramoyl-L-alanyl-gamma-D-glutamyl-L-lysyl-D-alanyl-D-alanine + UMP  (cytosol)
   Genes: Brevinemataceae_MAG_02__testmultiplegenomes.RAST.CDS.406

17. UDP-N-acetylglucosamine-N-acetylmuramyl-(pentapeptide)pyrophosphoryl-undecaprenol N-acetylglucosamine transferase, EC 2.4.1.227
   Undecaprenyl-diphospho-N-acetylmuramoyl-L-alanyl-gamma-D-glutamyl-L-lysyl-D-alanyl-D-alanine + UDP-N-acetyl-alpha-D-glucosamine(2-) → H+ + Undecaprenyl-diphospho-N-acetylmuramoyl-(N-acetylglucosamine)-L-alanyl-gamma-D-glutamyl-L-lysyl-D-alanyl-D-alanine + UDP  (cytosol)
   Genes: Brevinemataceae_MAG_02__testmultiplegenomes.RAST.CDS.646

18. Undecaprenyl diphosphate synthase, EC 2.5.1, 2.5.1.31, 2.5.1.
   Farnesyl diphosphate + 8 Isopentenyl diphosphate → 8 Diphosphate + Undecaprenyl diphosphate  (cytosol)

Genes: Brevinemataceae_MAG_02__testmultiplegenomes.RAST.CDS.924, Brevinemataceae_MAG_02__testmultiplegenomes.RAST.CDS.406, Brevinemataceae_MAG_02__testmultiplegenomes.RAST.CDS.773, Brevinemataceae_MAG_02__testmultiplegenomes.RAST.CDS.738, Brevinemataceae_MAG_02__testmultiplegenomes.RAST.CDS.800, Brevinemataceae_MAG_02__testmultiplegenomes.RAST.CDS.646, Brevinemataceae_MAG_02__testmultiplegenomes.RAST.CDS.517, Brevinemataceae_MAG_02__testmultiplegenomes.RAST.CDS.845, Brevinemataceae_MAG_02__testmultiplegenomes.RAST.CDS.492

Subsystem: Cell wall biosynthesis